One subsystem of Alcanivorax-pacificus (paromita98/RECONSTRUCTION-OF-GENOME-SCALE-METABOLIC-MODEL), a genome-scale metabolic model of Isoalcanivorax pacificus: 29 reactions and 1 gene.

1. Ethanol:NADP+ oxidoreductase, EC 1.1.1.2
   NADP + Ethanol ⇌ H+ + NADPH + Acetaldehyde  (cytosol)
   Genes: NZ_CP004387_1_2061298_2062341

2. Glycerol:NAD+ oxidoreductase, EC 1.1.1.1
   NAD + Glycerol ⇌ H+ + NADH + D-Glyceraldehyde  (cytosol)

3. Glycerol:NADP+ oxidoreductase, EC 1.1.1.2
   NADP + Glycerol ⇌ H+ + NADPH + D-Glyceraldehyde  (cytosol)
   Genes: NZ_CP004387_1_2061298_2062341

4. Xylitol:NADP+ oxidoreductase, EC 1.1.1.21, 1.1.1.139
   NADP + Xylitol ⇌ H+ + NADPH + Xylose  (cytosol)

5. L-Arabitol:NAD+ 1-oxidoreductase, EC 1.1.1.21, 1.1.1.139
   NAD + L-Lyxitol ⇌ H+ + NADH + L-Arabinose  (cytosol)

6. L-Arabitol:NADP+ 1-oxidoreductase, EC 1.1.1.21, 1.1.1.139
   NADP + L-Lyxitol ⇌ H+ + NADPH + L-Arabinose  (cytosol)

7. D-Glucitol:NADP+ 1-oxidoreductase, EC 1.1.1.21, 1.1.1.139
   NADP + Sorbitol ⇌ H+ + NADPH + D-Glucose  (cytosol)

8. Propane-1,2-diol:NAD+ 1-oxidoreductase, EC 1.1.1.55
   NADP + 1,2-Propanediol ⇌ H+ + NADPH + Lactaldehyde  (cytosol)
   Genes: NZ_CP004387_1_2061298_2062341

9. Lactaldehyde:NAD+ 1-oxidoreductase, EC 1.1.1.21, 1.1.1.139
   NAD + Lactaldehyde ⇌ H+ + NADH + 2-Oxopropanal  (cytosol)

10. (R)-Lactaldehyde:NAD+ oxidoreductase, EC 1.1.1.78
   NAD + D-Lactaldehyde ⇌ H+ + NADH + 2-Oxopropanal  (cytosol)

11. Lactaldehyde:NAD+ 1-oxidoreductase, EC 1.1.1.21, 1.1.1.139
   NAD + L-Lactaldehyde ⇌ H+ + NADH + 2-Oxopropanal  (cytosol)

12. indole-3-ethanol:NADP+ oxidoreductase, EC 1.1.1.2
   NADP + Tryptophol ⇌ H+ + NADPH + Indoleacetaldehyde  (cytosol)
   Genes: NZ_CP004387_1_2061298_2062341

13. 6-Hydroxyhexanoate:NADP+ oxidoreductase, EC 1.1.1.2
   NADP + 6-Hydroxyhexanoate ⇌ H+ + NADPH + 6-Oxohexanoate  (cytosol)
   Genes: NZ_CP004387_1_2061298_2062341

14. Alditol:NAD+ 1-oxidoreductase, EC 1.1.1.21, 1.1.1.139
   NAD + Alditol ⇌ H+ + NADH + Aldose  (cytosol)

15. Alditol:NADP+ 1-oxidoreductase, EC 1.1.1.21, 1.1.1.139
   NADP + Alditol ⇌ H+ + NADPH + Aldose  (cytosol)

16. galactitol:NAD+ 1-oxidoreductase, EC 1.1.1.21, 1.1.1.139
   H+ + NADH + Galactose ⇌ NAD + Dulcose  (cytosol)

17. galactitol:NADP+ 1-oxidoreductase, EC 1.1.1.21, 1.1.1.139
   H+ + NADPH + Galactose ⇌ NADP + Dulcose  (cytosol)

18. galactitol:NAD+ 1-oxidoreductase, EC 1.1.1.21, 1.1.1.139
   H+ + NADH + beta D-Galactose ⇌ NAD + Dulcose  (cytosol)

19. galactitol:NAD+ 1-oxidoreductase, EC 1.1.1.21, 1.1.1.139
   H+ + NADH + alpha-D-Galactose ⇌ NAD + Dulcose  (cytosol)

20. galactitol:NADP+ 1-oxidoreductase, EC 1.1.1.21, 1.1.1.139
   H+ + NADPH + beta D-Galactose ⇌ NADP + Dulcose  (cytosol)

21. galactitol:NADP+ 1-oxidoreductase, EC 1.1.1.21, 1.1.1.139
   H+ + NADPH + alpha-D-Galactose ⇌ NADP + Dulcose  (cytosol)

22. xylitol:NADP+ oxidoreductase, EC 1.1.1.21, 1.1.1.139
   NADP + Xylitol ⇌ H+ + NADPH + alpha-D-Xylose  (cytosol)

23. xylitol:NADP+ oxidoreductase, EC 1.1.1.21, 1.1.1.139
   NADP + Xylitol ⇌ H+ + NADPH + beta-D-Xylose  (cytosol)

24. L-Arabitol:NAD+ 1-oxidoreductase, EC 1.1.1.21, 1.1.1.139
   NAD + L-Lyxitol ⇌ H+ + NADH + beta-L-Arabinose  (cytosol)

25. L-Arabitol:NADP+ 1-oxidoreductase, EC 1.1.1.21, 1.1.1.139
   NADP + L-Lyxitol ⇌ H+ + NADPH + beta-L-Arabinose  (cytosol)

26. L-Arabitol:NAD+ 1-oxidoreductase, EC 1.1.1.21, 1.1.1.139
   NAD + L-Lyxitol ⇌ H+ + NADH + alpha-L-Arabinose  (cytosol)

27. L-Arabitol:NADP+ 1-oxidoreductase, EC 1.1.1.21, 1.1.1.139
   NADP + L-Lyxitol ⇌ H+ + NADPH + alpha-L-Arabinose  (cytosol)

28. Propane-1,2-diol:NAD+ 1-oxidoreductase, EC 1.1.1.55
   NADP + (2S)-propane-1,2-diol ⇌ H+ + NADPH + L-Lactaldehyde  (cytosol)
   Genes: NZ_CP004387_1_2061298_2062341

29. Propane-1,2-diol:NAD+ 1-oxidoreductase, EC 1.1.1.21, 1.1.1.139
   NADP + (R)-1,2-Propanediol ⇌ H+ + NADPH + D-Lactaldehyde  (cytosol)

Subsystem: detoxification of reactive carbonyls in chloroplasts